One subsystem of EMBL GEMs Porphyromonas somerae DSM 23386, a genome-scale metabolic model of Porphyromonas somerae DSM 23386: 10 reactions and 7 genes.
The model file names no subsystems; reactions are grouped by the subsystem or pathway that their identifiers have in BiGG, VMH, KEGG or MetaCyc, so a group may be only a fragment of its pathway.

1. Aspartate kinase, EC 2.7.2.4
   L-Aspartate + ATP <-> 4-Phospho-L-aspartate + ADP  (cytosol)
   Genes: WP_018028793.1 or WP_018029193.1

2. Aspartate-semialdehyde dehydrogenase, EC 1.2.1.11
   L-Aspartate 4-semialdehyde + NADP+ + Phosphate <-> 4-Phospho-L-aspartate + H+ + NADPH  (cytosol)
   Genes: WP_018028241.1

3. L-allo-threonine dehydrogenase, EC 1.1.1.381
   L-Allo-threonine + NADP+ <-> L-2-Amino-3-oxobutanoate + H+ + NADPH  (cytosol)

4. Homoserine dehydrogenase (NADPH), EC 1.1.1.3
   L-Homoserine + NADP+ <-> L-Aspartate 4-semialdehyde + H+ + NADPH  (cytosol)
   Genes: WP_018029193.1

5. Dihydrodipicolinate synthase
   L-Aspartate 4-semialdehyde + Pyruvate -> 2,3-Dihydrodipicolinate + H+ + 2 H2O  (cytosol)
   Genes: WP_018028851.1

6. Dihydrodipicolinate reductase (NADPH), EC 1.3.1.26
   2,3-Dihydrodipicolinate + H+ + NADPH -> NADP+ + 2,3,4,5-Tetrahydrodipicolinate  (cytosol)
   Genes: WP_026161706.1

7. Tetrahydrodipicolinate succinylase, EC 2.3.1.117
   H2O + Succinyl-CoA + 2,3,4,5-Tetrahydrodipicolinate -> CoA + N-Succinyl-2-L-amino-6-oxoheptanedioate  (cytosol)

8. Succinyldiaminopimelate transaminase, EC 2.6.1.17
   2-Oxoglutarate + N-Succinyl-LL-2,6-diaminoheptanedioate <-> L-Glutamate + N-Succinyl-2-L-amino-6-oxoheptanedioate  (cytosol)

9. Succinyl-diaminopimelate desuccinylase, EC 3.5.1.18
   H2O + N-Succinyl-LL-2,6-diaminoheptanedioate -> LL-2,6-Diaminoheptanedioate + Succinate  (cytosol)
   Genes: WP_018027505.1

10. Diaminopimelate epimerase, EC 5.1.1.7
   LL-2,6-Diaminoheptanedioate <-> Meso-2,6-Diaminoheptanedioate  (cytosol)
   Genes: WP_018027865.1

Subsystem: Threonine and Lysine Metabolism